Cardiolipin Biosynthesis CL(a-15:0/i-17:0/i-17:0/18:0) (SMP0454755)

Organism: Homo sapiens
Category: Metabolite Pathway / Metabolic

Summary
Cardiolipin (CL) is an important component of the inner mitochondrial membrane where it constitutes about 20% of the total lipid composition. It is essential for the optimal function of numerous enzymes that are involved in mitochondrial energy metabolism (Wikipedia). Cardiolipin biosynthesis occurs mainly in the mitochondria, but there also exists an alternative synthesis route for CDP-diacylglycerol that takes place in the endoplasmic reticulum. This second route may supplement this pathway. All membrane-localized enzymes are coloured dark green in the image. First, dihydroxyacetone phosphate (or glycerone phosphate) from glycolysis is used by the cytosolic enzyme glycerol-3-phosphate dehydrogenase [NAD(+)] to synthesize sn-glycerol 3-phosphate. Second, the mitochondrial outer membrane enzyme glycerol-3-phosphate acyltransferase esterifies an acyl-group to the sn-1 position of sn-glycerol 3-phosphate to form 1-acyl-sn-glycerol 3-phosphate (lysophosphatidic acid or LPA). Third, the enzyme 1-acyl-sn-glycerol-3-phosphate acyltransferase converts LPA into phosphatidic acid (PA or 1,2-diacyl-sn-glycerol 3-phosphate) by esterifying an acyl-group to the sn-2 position of the glycerol backbone. PA is then transferred to the inner mitochondrial membrane to continue cardiolipin synthesis. Fourth, magnesium-dependent phosphatidate cytidylyltransferase catalyzes the conversion of PA into CDP-diacylglycerol. Fifth, CDP-diacylglycerol--glycerol-3-phosphate 3-phosphatidyltransferase synthesizes phosphatidylglycerophosphate (PGP). Sixth, phosphatidylglycerophosphatase and protein-tyrosine phosphatase dephosphorylates PGP to form phosphatidylglycerol (PG). Last, cardiolipin synthase catalyzes the synthesis of cardiolipin by transferring a phosphatidyl group from a second CDP-diacylglycerol to PG. It requires a divalent metal cation cofactor.

Reactions among these elements
1. Dihydroxyacetone phosphate + NADH => Glycerol 3-phosphate + NAD; enzyme: Glycerol-3-phosphate dehydrogenase [NAD(+)], cytoplasmic (GPD1)

Proteins
Glycerol-3-phosphate dehydrogenase [NAD(+)], cytoplasmic (GPD1, P21695); 1-Acyl-sn-glycerol-3-phosphate acyltransferase epsilon (AGPAT5, Q9NUQ2); Phosphatidate cytidylyltransferase 2 (CDS2, O95674); CDP-diacylglycerol--glycerol-3-phosphate 3-phosphatidyltransferase, mitochondrial (PGS1, Q32NB8); Phosphatidylglycerophosphatase and protein-tyrosine phosphatase 1 (PTPMT1, Q8WUK0); Cardiolipin synthase (CRLS1, Q9UJA2); Glycerol-3-phosphate acyltransferase

Genes in the diagram
GPAM

Metabolites
Anteisopentadecanoyl-CoA; CDP-DG(a-15:0/i-17:0); Coenzyme A; Cytidine monophosphate; Cytidine triphosphate; Dihydroxyacetone phosphate; Glycerol 3-phosphate; Hydrogen Ion; Isoheptadecanoyl-CoA; NAD; NADH; PG(16:0/16:0); Phosphate; Pyrophosphate; Water

References
PMID 16678169, PMID 21173190, PMID 22409430, PMID 16460752, PMID 24549054, PMID 7772607, PMID 14702039, PMID 17974005